One subsystem of Esicyc (sthiele/pyasp), a genome-scale metabolic model of an organism or community that the file does not name: 3 reactions.
The model file names no subsystems; reactions are grouped by the subsystem or pathway that their identifiers have in BiGG, VMH, KEGG or MetaCyc, so a group may be only a fragment of its pathway.

1. RXN-9278
   2 H+: H + nonaprenyl-4-hydroxybenzoate: C52H77O3 + oxygen: O2 <-> 3-nonaprenyl-4,5-dihydroxybenzoate: C52H77O4 + H2O: H2O  (CCO-CYTOSOL)

2. 3-nonaprenyl-4,5-dihydroxybenzoate methyltransferase
   3-nonaprenyl-4,5-dihydroxybenzoate: C52H77O4 + S-adenosyl-L-methionine: C15H23N6O5S <-> H+: H + 3-nonaprenyl-4-hydroxy-5-methoxybenzoate: C53H79O4 + S-adenosyl-L-homocysteine: C14H20N6O5S  (CCO-CYTOSOL)

3. RXN-9284
   H+: H + 3-nonaprenyl-4-hydroxy-5-methoxybenzoate: C53H79O4 <-> 2-nonaprenyl-6-methoxyphenol: C52H80O2 + CO2: CO2  (CCO-CYTOSOL)

Subsystem: ubiquinol-9 biosynthesis (eukaryotic)